The Consensus Genome-Scale Metabolic Model of Yeast (hongzhonglu/digital_cell_course): Transport [m, mm]
Organism: Saccharomyces cerevisiae S288C
6 reactions and 3 genes.

- H+ [mitochondrion] <-> H+ [mitochondrial membrane]. H+ transport, mitochondrion-mitochondrial membrane, no gene assigned.
- glycerol 3-phosphate [mitochondrion] <-> glycerol 3-phosphate [mitochondrial membrane]. glycerol 3-phosphate transport, mitochondrion-mitochondrial membrane, no gene assigned.
- CMP [mitochondrion] <-> CMP [mitochondrial membrane]. CMP transport, mitochondrion-mitochondrial membrane, encoded by RIM2 [YBR192W].
- CTP [mitochondrion] <-> CTP [mitochondrial membrane]. CTP transport, mitochondrion-mitochondrial membrane, encoded by RIM2 [YBR192W].
- phosphate [mitochondrion] <-> phosphate [mitochondrial membrane]. phosphate transport, mitochondrion-mitochondrial membrane, encoded by PIC2 [YER053C] or MIR1 [YJR077C].
- diphosphate [mitochondrion] <-> diphosphate [mitochondrial membrane]. diphosphate transport, mitochondrion-mitochondrial membrane, no gene assigned.

Genes: RIM2, PIC2, MIR1